One subsystem of Brucella melitensis 16M SEED model (ModelSEED/ProjectNotebooks), a genome-scale metabolic model of Brucella melitensis: 3 reactions and 2 genes.

- ATP + beta-D-Glucose <-> ADP + beta-D-Glucose 6-phosphate in the cytosol. ATP:D-glucose 6-phosphotransferase (EC 2.7.1.1), encoded by peg.2310.
- UTP + Glucose-1-phosphate <-> PPi + UDP-glucose in the cytosol. UTP:alpha-D-glucose-1-phosphate uridylyltransferase (EC 2.7.7.9), encoded by peg.2082.
- ATP + D-Glucose <-> ADP + D-glucose-6-phosphate in the cytosol. ATP:D-glucose 6-phosphotransferase (EC 2.7.1.1), encoded by peg.2310.

Genes: peg.2310, peg.2082

Subsystem: Sucrose Metabolism